Path2Models BMID000000142473: Aflatoxin biosynthesis
Organism: Amycolatopsis mediterranei S699
1 reaction and 3 genes.
The model assigns no subsystems; reactions are grouped by the KEGG pathway of their KEGG reaction, so a group may be only a fragment of its pathway. Arrows are two-way because the pipeline did not curate directions.

1. Acetyl-CoA:carbon-dioxide ligase (ADP-forming) (MNXR358_i), EC 6.4.1.2
   H(+) + malonyl-CoA(5-) + ADP + phosphate ⇌ acetyl-CoA(4-) + ATP + bicarbonate  (intracellular)
   Genes: AMES_0743 or AMES_0931 or AMES_7803